One subsystem of filtered-Reactions.tbl (DriesClose/Validation-PaRMMoSaHN), a genome-scale metabolic model of an organism or community that the file does not name: 5 reactions and 3 genes.

- ATP + Glycerate -> H+ + ADP + 3-Phosphoglycerate in the cytosol. ATP:(R)-glycerate 3-phosphotransferase (EC 2.7.1.31), encoded by MAHDIM_05030. KEGG R01514; MetaNetX MNXR100328.
- ATP + Glycerate -> H+ + ADP + 2-Phospho-D-glycerate in the cytosol. ATP:(R)-glycerate 2-phosphotransferase (EC 2.7.1.31), encoded by MAHDIM_05030. KEGG R08572; MetaNetX MNXR100329.
- Glyoxalate + L-Serine <-> Glycine + Hydroxypyruvate in the cytosol. L-Serine:glyoxylate aminotransferase (EC 2.6.1.45), encoded by MAHDIM_02840. KEGG R00588; MetaNetX MNXR104361.
- H2O + Glycine + 5-10-Methylenetetrahydrofolate <-> L-Serine + Tetrahydrofolate in the cytosol. 5,10-Methylenetetrahydrofolate:glycine hydroxymethyltransferase (EC 2.1.2.1), encoded by MAHDIM_03505. KEGG R00945; MetaNetX MNXR100142.
- L-Serine + H4MPT -> H2O + Glycine + 5,10-Methylenetetrahydromethanopterin in the cytosol. 5,10-methylenetetrahydromethanopterin:glycine hydroxymethyltransferase (EC 2.1.2.1), encoded by MAHDIM_03505. Closed in the default model.

Subsystem: photorespiration III